# Vitamin B6 metabolism - Bacteroides thetaiotaomicron 7330
KEGG pathway btho00750
Organism: Bacteroides thetaiotaomicron 7330 (Prokaryotes > Bacteria > Bacteroidota > Bacteroides)
The steps and any description are KEGG's general ones. This genome's genes are matched to them by orthology.
Class: Metabolism > Metabolism of cofactors and vitamins

[Pyridoxal phosphate biosynthesis, erythrose-4P => pyridoxal-P (module M00124, partly present)]
1) D-Erythrose 4-phosphate <=> 4-Phospho-D-erythronate. Reaction R01825. No gene is listed for this step.
2) 4-Phospho-D-erythronate <=> 2-Oxo-3-hydroxy-4-phosphobutanoate. 4-Phospho-D-erythronate + NAD+ <=> 2-Oxo-3-hydroxy-4-phosphobutanoate + NADH + H+ (R04210, EC 1.1.1.290). Catalysed by erythronate-4-phosphate dehydrogenase: pdxB (Btheta7330_04939).
3) 2-Oxo-3-hydroxy-4-phosphobutanoate <=> O-Phospho-4-hydroxy-L-threonine. O-Phospho-4-hydroxy-L-threonine + 2-Oxoglutarate <=> 2-Oxo-3-hydroxy-4-phosphobutanoate + L-Glutamate (R05085, EC 2.6.1.52). Catalysed by phosphoserine aminotransferase: serC (Btheta7330_02723).
4) O-Phospho-4-hydroxy-L-threonine => 2-Amino-3-oxo-4-phosphonooxybutyrate. Reaction R05681. No gene is listed for this step.
5) 2-Amino-3-oxo-4-phosphonooxybutyrate => 3-Amino-2-oxopropyl phosphate. Reaction R07406. No gene is listed for this step.
6) 3-Amino-2-oxopropyl phosphate => Pyridoxine phosphate. 3-Amino-2-oxopropyl phosphate + 1-Deoxy-D-xylulose 5-phosphate <=> Pyridoxine phosphate + Orthophosphate + 2 H2O (R05838, EC 2.6.99.2). Catalysed by pyridoxine 5-phosphate synthase: pdxJ (Btheta7330_00511).
7) Pyridoxine phosphate => Pyridoxal phosphate. Pyridoxine phosphate + Oxygen <=> Hydrogen peroxide + Pyridoxal phosphate (R00278, EC 1.4.3.5). Catalysed by pyridoxamine 5'-phosphate oxidase: pdxH (Btheta7330_01489).

[Further reactions]
- O-Phospho-4-hydroxy-L-threonine => 4-Hydroxy-L-threonine. O-Phospho-4-hydroxy-L-threonine + H2O <=> 4-Hydroxy-L-threonine + Orthophosphate (R05086, EC 4.2.3.1). Catalysed by threonine synthase: thrC (Btheta7330_00690).
- Pyridoxal => Pyridoxal phosphate. ATP + Pyridoxal <=> ADP + Pyridoxal phosphate (R00174, EC 2.7.1.35). Catalysed by pyridoxine kinase: pdxK (Btheta7330_03628).
- Pyridoxine <=> Pyridoxal. Pyridoxine + Oxygen <=> Pyridoxal + Hydrogen peroxide (R01711, EC 1.4.3.5). Catalysed by pyridoxamine 5'-phosphate oxidase: pdxH.
- Pyridoxine => Pyridoxine phosphate. ATP + Pyridoxine <=> ADP + Pyridoxine phosphate (R01909, EC 2.7.1.35). Catalysed by pyridoxine kinase: pdxK.
- Pyridoxamine phosphate => Pyridoxal phosphate. Pyridoxamine phosphate + H2O + Oxygen <=> Pyridoxal phosphate + Ammonia + Hydrogen peroxide (R00277, EC 1.4.3.5). Catalysed by pyridoxamine 5'-phosphate oxidase: pdxH.
- Pyridoxamine <=> Pyridoxal. Pyridoxamine + H2O + Oxygen <=> Pyridoxal + Ammonia + Hydrogen peroxide (R01710, EC 1.4.3.5). Catalysed by pyridoxamine 5'-phosphate oxidase: pdxH.
- Pyridoxamine => Pyridoxamine phosphate. ATP + Pyridoxamine <=> ADP + Pyridoxamine phosphate (R02493, EC 2.7.1.35). Catalysed by pyridoxine kinase: pdxK.
